# Metabolic pathways - Silvanigrella aquatica (part 1 of 6)
KEGG pathway saqi01100
Organism: Silvanigrella aquatica (Prokaryotes > Bacteria > Bdellovibrionota > Silvanigrella)
Genes are placed on KEGG's reference pathway by orthology. The organism may not use every step.
Class: Pathway map

Fatty acid biosynthesis, elongation (module M00083, complete in this genome):
1. Acetyl-[acyl-carrier protein] + Malonyl-[acyl-carrier protein] <=> Acetoacetyl-[acp]. Acetyl-[acyl-carrier protein] + Malonyl-[acyl-carrier protein] <=> Acetoacetyl-[acp] + CO2 + Acyl-carrier protein (R04355, EC 2.3.1.179). Catalysed by 3-oxoacyl-[acyl-carrier-protein] synthase II: AXG55_13075.
2. Acetoacetyl-[acp] <=> (3R)-3-Hydroxybutanoyl-[acyl-carrier protein]. (3R)-3-Hydroxybutanoyl-[acyl-carrier protein] + NADP+ <=> Acetoacetyl-[acp] + NADPH + H+ (R04533, EC 1.1.1.100). Catalysed by 3-oxoacyl-[acyl-carrier protein] reductase: AXG55_13225, AXG55_14510.
3. (3R)-3-Hydroxybutanoyl-[acyl-carrier protein] <=> But-2-enoyl-[acyl-carrier protein]. (3R)-3-Hydroxybutanoyl-[acyl-carrier protein] <=> But-2-enoyl-[acyl-carrier protein] + H2O (R04428, EC 4.2.1.59). Catalysed by 3-hydroxyacyl-[acyl-carrier-protein] dehydratase: AXG55_13355.
4. But-2-enoyl-[acyl-carrier protein] <=> Butyryl-[acp]. Butyryl-[acp] + NAD+ <=> But-2-enoyl-[acyl-carrier protein] + NADH + H+ (R04429, EC 1.3.1.9). Catalysed by enoyl-[acyl-carrier protein] reductase I: AXG55_06110; enoyl-[acyl-carrier protein] reductase II: AXG55_02525. Alternatively: Butyryl-[acp] + NADP+ <=> But-2-enoyl-[acyl-carrier protein] + NADPH + H+ (R04430, EC 1.3.1.10). Catalysed by enoyl-[acyl-carrier protein] reductase I: AXG55_06110.
5. Butyryl-[acp] + Malonyl-[acyl-carrier protein] <=> 3-Oxohexanoyl-[acp]. Butyryl-[acp] + Malonyl-[acyl-carrier protein] <=> 3-Oxohexanoyl-[acp] + CO2 + Acyl-carrier protein (R04952, EC 2.3.1.179). Catalysed by 3-oxoacyl-[acyl-carrier-protein] synthase II: AXG55_13075.
6. 3-Oxohexanoyl-[acp] <=> (3R)-3-Hydroxyhexanoyl-[acyl-carrier protein]. (3R)-3-Hydroxyhexanoyl-[acyl-carrier protein] + NADP+ <=> 3-Oxohexanoyl-[acp] + NADPH + H+ (R04953, EC 1.1.1.100). Catalysed by 3-oxoacyl-[acyl-carrier protein] reductase: AXG55_13225, AXG55_14510.
7. (3R)-3-Hydroxyhexanoyl-[acyl-carrier protein] <=> trans-Hex-2-enoyl-[acp]. (3R)-3-Hydroxyhexanoyl-[acyl-carrier protein] <=> trans-Hex-2-enoyl-[acp] + H2O (R04954, EC 4.2.1.59). Catalysed by 3-hydroxyacyl-[acyl-carrier-protein] dehydratase: AXG55_13355.
8. trans-Hex-2-enoyl-[acp] <=> Hexanoyl-[acp]. Hexanoyl-[acp] + NAD+ <=> trans-Hex-2-enoyl-[acp] + NADH + H+ (R04955, EC 1.3.1.9). Catalysed by enoyl-[acyl-carrier protein] reductase I: AXG55_06110; enoyl-[acyl-carrier protein] reductase II: AXG55_02525. Alternatively: Hexanoyl-[acp] + NADP+ <=> trans-Hex-2-enoyl-[acp] + NADPH + H+ (R04956, EC 1.3.1.10). Catalysed by enoyl-[acyl-carrier protein] reductase I: AXG55_06110.
9. Hexanoyl-[acp] + Malonyl-[acyl-carrier protein] <=> 3-Oxooctanoyl-[acp]. Hexanoyl-[acp] + Malonyl-[acyl-carrier protein] <=> 3-Oxooctanoyl-[acp] + CO2 + Acyl-carrier protein (R04957, EC 2.3.1.179). Catalysed by 3-oxoacyl-[acyl-carrier-protein] synthase II: AXG55_13075.
10. 3-Oxooctanoyl-[acp] <=> (3R)-3-Hydroxyoctanoyl-[acyl-carrier protein]. (3R)-3-Hydroxyoctanoyl-[acyl-carrier protein] + NADP+ <=> 3-Oxooctanoyl-[acp] + NADPH + H+ (R04536, EC 1.1.1.100). Catalysed by 3-oxoacyl-[acyl-carrier protein] reductase: AXG55_13225, AXG55_14510.
11. (3R)-3-Hydroxyoctanoyl-[acyl-carrier protein] <=> trans-Oct-2-enoyl-[acp]. (3R)-3-Hydroxyoctanoyl-[acyl-carrier protein] <=> trans-Oct-2-enoyl-[acp] + H2O (R04537, EC 4.2.1.59). Catalysed by 3-hydroxyacyl-[acyl-carrier-protein] dehydratase: AXG55_13355.
12. trans-Oct-2-enoyl-[acp] <=> Octanoyl-[acp]. Octanoyl-[acp] + NAD+ <=> trans-Oct-2-enoyl-[acp] + NADH + H+ (R04958, EC 1.3.1.9). Catalysed by enoyl-[acyl-carrier protein] reductase I: AXG55_06110; enoyl-[acyl-carrier protein] reductase II: AXG55_02525. Alternatively: Octanoyl-[acp] + NADP+ <=> trans-Oct-2-enoyl-[acp] + NADPH + H+ (R04959, EC 1.3.1.10). Catalysed by enoyl-[acyl-carrier protein] reductase I: AXG55_06110.
13. Octanoyl-[acp] + Malonyl-[acyl-carrier protein] <=> 3-Oxodecanoyl-[acp]. Octanoyl-[acp] + Malonyl-[acyl-carrier protein] <=> 3-Oxodecanoyl-[acp] + CO2 + Acyl-carrier protein (R04960, EC 2.3.1.179). Catalysed by 3-oxoacyl-[acyl-carrier-protein] synthase II: AXG55_13075.
14. 3-Oxodecanoyl-[acp] <=> (3R)-3-Hydroxydecanoyl-[acyl-carrier protein]. (3R)-3-Hydroxydecanoyl-[acyl-carrier protein] + NADP+ <=> 3-Oxodecanoyl-[acp] + NADPH (R04534, EC 1.1.1.100). Catalysed by 3-oxoacyl-[acyl-carrier protein] reductase: AXG55_13225, AXG55_14510.
15. (3R)-3-Hydroxydecanoyl-[acyl-carrier protein] <=> trans-Dec-2-enoyl-[acp]. (3R)-3-Hydroxydecanoyl-[acyl-carrier protein] <=> trans-Dec-2-enoyl-[acp] + H2O (R04535, EC 4.2.1.59). Catalysed by 3-hydroxyacyl-[acyl-carrier-protein] dehydratase: AXG55_13355.
16. trans-Dec-2-enoyl-[acp] <=> Decanoyl-[acp]. Decanoyl-[acp] + NAD+ <=> trans-Dec-2-enoyl-[acp] + NADH + H+ (R04961, EC 1.3.1.9). Catalysed by enoyl-[acyl-carrier protein] reductase I: AXG55_06110; enoyl-[acyl-carrier protein] reductase II: AXG55_02525. Alternatively: Decanoyl-[acp] + NADP+ <=> trans-Dec-2-enoyl-[acp] + NADPH + H+ (R04962, EC 1.3.1.10). Catalysed by enoyl-[acyl-carrier protein] reductase I: AXG55_06110.
17. Decanoyl-[acp] + Malonyl-[acyl-carrier protein] <=> 3-Oxododecanoyl-[acp]. Decanoyl-[acp] + Malonyl-[acyl-carrier protein] <=> 3-Oxododecanoyl-[acp] + CO2 + Acyl-carrier protein (R04963, EC 2.3.1.179). Catalysed by 3-oxoacyl-[acyl-carrier-protein] synthase II: AXG55_13075.
18. 3-Oxododecanoyl-[acp] <=> (3R)-3-Hydroxydodecanoyl-[acyl-carrier protein]. (3R)-3-Hydroxydodecanoyl-[acyl-carrier protein] + NADP+ <=> 3-Oxododecanoyl-[acp] + NADPH + H+ (R04964, EC 1.1.1.100). Catalysed by 3-oxoacyl-[acyl-carrier protein] reductase: AXG55_13225, AXG55_14510.
19. (3R)-3-Hydroxydodecanoyl-[acyl-carrier protein] <=> trans-Dodec-2-enoyl-[acp]. (3R)-3-Hydroxydodecanoyl-[acyl-carrier protein] <=> trans-Dodec-2-enoyl-[acp] + H2O (R04965, EC 4.2.1.59). Catalysed by 3-hydroxyacyl-[acyl-carrier-protein] dehydratase: AXG55_13355.
20. trans-Dodec-2-enoyl-[acp] <=> Dodecanoyl-[acyl-carrier protein]. Dodecanoyl-[acyl-carrier protein] + NAD+ <=> trans-Dodec-2-enoyl-[acp] + NADH + H+ (R04724, EC 1.3.1.9). Catalysed by enoyl-[acyl-carrier protein] reductase I: AXG55_06110; enoyl-[acyl-carrier protein] reductase II: AXG55_02525. Alternatively: Dodecanoyl-[acyl-carrier protein] + NADP+ <=> trans-Dodec-2-enoyl-[acp] + NADPH + H+ (R04725, EC 1.3.1.10). Catalysed by enoyl-[acyl-carrier protein] reductase I: AXG55_06110.
21. Dodecanoyl-[acyl-carrier protein] + Malonyl-[acyl-carrier protein] <=> 3-Oxotetradecanoyl-[acp]. Dodecanoyl-[acyl-carrier protein] + Malonyl-[acyl-carrier protein] <=> 3-Oxotetradecanoyl-[acp] + CO2 + Acyl-carrier protein (R04726, EC 2.3.1.179). Catalysed by 3-oxoacyl-[acyl-carrier-protein] synthase II: AXG55_13075.
22. 3-Oxotetradecanoyl-[acp] <=> (3R)-3-Hydroxytetradecanoyl-[acyl-carrier protein]. (3R)-3-Hydroxytetradecanoyl-[acyl-carrier protein] + NADP+ <=> 3-Oxotetradecanoyl-[acp] + NADPH + H+ (R04566, EC 1.1.1.100). Catalysed by 3-oxoacyl-[acyl-carrier protein] reductase: AXG55_13225, AXG55_14510.
23. (3R)-3-Hydroxytetradecanoyl-[acyl-carrier protein] <=> trans-Tetradec-2-enoyl-[acp]. (3R)-3-Hydroxytetradecanoyl-[acyl-carrier protein] <=> trans-Tetradec-2-enoyl-[acp] + H2O (R04568, EC 4.2.1.59). Catalysed by 3-hydroxyacyl-[acyl-carrier-protein] dehydratase: AXG55_13355.
24. trans-Tetradec-2-enoyl-[acp] <=> Tetradecanoyl-[acp]. Tetradecanoyl-[acp] + NAD+ <=> trans-Tetradec-2-enoyl-[acp] + NADH + H+ (R04966, EC 1.3.1.9). Catalysed by enoyl-[acyl-carrier protein] reductase I: AXG55_06110; enoyl-[acyl-carrier protein] reductase II: AXG55_02525. Alternatively: Tetradecanoyl-[acp] + NADP+ <=> trans-Tetradec-2-enoyl-[acp] + NADPH + H+ (R04967, EC 1.3.1.10). Catalysed by enoyl-[acyl-carrier protein] reductase I: AXG55_06110.
25. Tetradecanoyl-[acp] + Malonyl-[acyl-carrier protein] <=> 3-Oxohexadecanoyl-[acp]. Tetradecanoyl-[acp] + Malonyl-[acyl-carrier protein] <=> 3-Oxohexadecanoyl-[acp] + CO2 + Acyl-carrier protein (R04968, EC 2.3.1.179). Catalysed by 3-oxoacyl-[acyl-carrier-protein] synthase II: AXG55_13075.
26. 3-Oxohexadecanoyl-[acp] <=> (3R)-3-Hydroxypalmitoyl-[acyl-carrier protein]. (3R)-3-Hydroxypalmitoyl-[acyl-carrier protein] + NADP+ <=> 3-Oxohexadecanoyl-[acp] + NADPH + H+ (R04543, EC 1.1.1.100). Catalysed by 3-oxoacyl-[acyl-carrier protein] reductase: AXG55_13225, AXG55_14510.
27. (3R)-3-Hydroxypalmitoyl-[acyl-carrier protein] <=> trans-Hexadec-2-enoyl-[acp]. (3R)-3-Hydroxypalmitoyl-[acyl-carrier protein] <=> trans-Hexadec-2-enoyl-[acp] + H2O (R04544, EC 4.2.1.59). Catalysed by 3-hydroxyacyl-[acyl-carrier-protein] dehydratase: AXG55_13355.
28. trans-Hexadec-2-enoyl-[acp] <=> Hexadecanoyl-[acp]. Hexadecanoyl-[acp] + NAD+ <=> trans-Hexadec-2-enoyl-[acp] + NADH + H+ (R04969, EC 1.3.1.9). Catalysed by enoyl-[acyl-carrier protein] reductase I: AXG55_06110; enoyl-[acyl-carrier protein] reductase II: AXG55_02525. Alternatively: Hexadecanoyl-[acp] + NADP+ <=> trans-Hexadec-2-enoyl-[acp] + NADPH + H+ (R04970, EC 1.3.1.10). Catalysed by enoyl-[acyl-carrier protein] reductase I: AXG55_06110.

beta-Oxidation (module M00087, complete in this genome):
1. Palmitoyl-CoA <=> trans-Hexadec-2-enoyl-CoA. Palmitoyl-CoA + FAD <=> trans-Hexadec-2-enoyl-CoA + FADH2 (R01279, EC 1.3.8.7). Catalysed by acyl-CoA dehydrogenase: AXG55_00630.
2. trans-Hexadec-2-enoyl-CoA <=> (S)-3-Hydroxyhexadecanoyl-CoA. (S)-3-Hydroxyhexadecanoyl-CoA <=> trans-Hexadec-2-enoyl-CoA + H2O (R04738, EC 4.2.1.17). Catalysed by 3-hydroxyacyl-CoA dehydrogenase / enoyl-CoA hydratase / 3-hydroxybutyryl-CoA epimerase: AXG55_03745.
3. (S)-3-Hydroxyhexadecanoyl-CoA <=> 3-Oxopalmitoyl-CoA. (S)-3-Hydroxyhexadecanoyl-CoA + NAD+ <=> 3-Oxopalmitoyl-CoA + NADH + H+ (R04737, EC 1.1.1.35). Catalysed by 3-hydroxyacyl-CoA dehydrogenase / enoyl-CoA hydratase / 3-hydroxybutyryl-CoA epimerase: AXG55_03745; 3-hydroxyacyl-CoA dehydrogenase: AXG55_02760.
4. 3-Oxopalmitoyl-CoA <=> Tetradecanoyl-CoA + Acetyl-CoA. Tetradecanoyl-CoA + Acetyl-CoA <=> CoA + 3-Oxopalmitoyl-CoA (R03991, EC 2.3.1.16). Catalysed by acetyl-CoA acyltransferase: AXG55_02755.
5. Tetradecanoyl-CoA <=> trans-Tetradec-2-enoyl-CoA. Tetradecanoyl-CoA + FAD <=> trans-Tetradec-2-enoyl-CoA + FADH2 (R03990, EC 1.3.8.7). Catalysed by acyl-CoA dehydrogenase: AXG55_00630.
6. trans-Tetradec-2-enoyl-CoA <=> (S)-3-Hydroxytetradecanoyl-CoA. (S)-3-Hydroxytetradecanoyl-CoA <=> trans-Tetradec-2-enoyl-CoA + H2O (R04740, EC 4.2.1.17). Catalysed by 3-hydroxyacyl-CoA dehydrogenase / enoyl-CoA hydratase / 3-hydroxybutyryl-CoA epimerase: AXG55_03745.
7. (S)-3-Hydroxytetradecanoyl-CoA <=> 3-Oxotetradecanoyl-CoA. (S)-3-Hydroxytetradecanoyl-CoA + NAD+ <=> 3-Oxotetradecanoyl-CoA + NADH (R04739, EC 1.1.1.35). Catalysed by 3-hydroxyacyl-CoA dehydrogenase / enoyl-CoA hydratase / 3-hydroxybutyryl-CoA epimerase: AXG55_03745; 3-hydroxyacyl-CoA dehydrogenase: AXG55_02760.
8. 3-Oxotetradecanoyl-CoA <=> Lauroyl-CoA + Acetyl-CoA. Lauroyl-CoA + Acetyl-CoA <=> CoA + 3-Oxotetradecanoyl-CoA (R03858, EC 2.3.1.16). Catalysed by acetyl-CoA acyltransferase: AXG55_02755.
9. Lauroyl-CoA <=> 2-trans-Dodecenoyl-CoA. Lauroyl-CoA + FAD <=> 2-trans-Dodecenoyl-CoA + FADH2 (R03857, EC 1.3.8.7). Catalysed by acyl-CoA dehydrogenase: AXG55_00630.
10. 2-trans-Dodecenoyl-CoA <=> (S)-3-Hydroxydodecanoyl-CoA. (S)-3-Hydroxydodecanoyl-CoA <=> 2-trans-Dodecenoyl-CoA + H2O (R04170, EC 4.2.1.17). Catalysed by 3-hydroxyacyl-CoA dehydrogenase / enoyl-CoA hydratase / 3-hydroxybutyryl-CoA epimerase: AXG55_03745.
11. (S)-3-Hydroxydodecanoyl-CoA <=> 3-Oxododecanoyl-CoA. (S)-3-Hydroxydodecanoyl-CoA + NAD+ <=> 3-Oxododecanoyl-CoA + NADH + H+ (R04741, EC 1.1.1.35). Catalysed by 3-hydroxyacyl-CoA dehydrogenase / enoyl-CoA hydratase / 3-hydroxybutyryl-CoA epimerase: AXG55_03745; 3-hydroxyacyl-CoA dehydrogenase: AXG55_02760.
12. 3-Oxododecanoyl-CoA <=> Decanoyl-CoA + Acetyl-CoA. Decanoyl-CoA + Acetyl-CoA <=> CoA + 3-Oxododecanoyl-CoA (R04742, EC 2.3.1.16). Catalysed by acetyl-CoA acyltransferase: AXG55_02755.
13. Decanoyl-CoA <=> trans-Dec-2-enoyl-CoA. Decanoyl-CoA + FAD <=> trans-Dec-2-enoyl-CoA + FADH2 (R04754, EC 1.3.8.7). Catalysed by acyl-CoA dehydrogenase: AXG55_00630.
14. trans-Dec-2-enoyl-CoA <=> (S)-Hydroxydecanoyl-CoA. (S)-Hydroxydecanoyl-CoA <=> trans-Dec-2-enoyl-CoA + H2O (R04744, EC 4.2.1.17). Catalysed by 3-hydroxyacyl-CoA dehydrogenase / enoyl-CoA hydratase / 3-hydroxybutyryl-CoA epimerase: AXG55_03745.
15. (S)-Hydroxydecanoyl-CoA <=> 3-Oxodecanoyl-CoA. (S)-Hydroxydecanoyl-CoA + NAD+ <=> 3-Oxodecanoyl-CoA + NADH + H+ (R04743, EC 1.1.1.35). Catalysed by 3-hydroxyacyl-CoA dehydrogenase: AXG55_02760.
16. 3-Oxodecanoyl-CoA <=> Octanoyl-CoA + Acetyl-CoA. Octanoyl-CoA + Acetyl-CoA <=> CoA + 3-Oxodecanoyl-CoA (R03778, EC 2.3.1.16). Catalysed by acetyl-CoA acyltransferase: AXG55_02755.
17. Octanoyl-CoA <=> trans-Oct-2-enoyl-CoA. Octanoyl-CoA + FAD <=> trans-Oct-2-enoyl-CoA + FADH2 (R03777, EC 1.3.8.7). Catalysed by acyl-CoA dehydrogenase: AXG55_00630.
18. trans-Oct-2-enoyl-CoA <=> (S)-3-Hydroxyoctanoyl-CoA. (S)-3-Hydroxyoctanoyl-CoA <=> trans-Oct-2-enoyl-CoA + H2O (R04746, EC 4.2.1.17). Catalysed by 3-hydroxyacyl-CoA dehydrogenase / enoyl-CoA hydratase / 3-hydroxybutyryl-CoA epimerase: AXG55_03745.
19. (S)-3-Hydroxyoctanoyl-CoA <=> 3-Oxooctanoyl-CoA. (S)-3-Hydroxyoctanoyl-CoA + NAD+ <=> 3-Oxooctanoyl-CoA + NADH + H+ (R04745, EC 1.1.1.35). Catalysed by 3-hydroxyacyl-CoA dehydrogenase / enoyl-CoA hydratase / 3-hydroxybutyryl-CoA epimerase: AXG55_03745; 3-hydroxyacyl-CoA dehydrogenase: AXG55_02760.
20. 3-Oxooctanoyl-CoA <=> Hexanoyl-CoA + Acetyl-CoA. Hexanoyl-CoA + Acetyl-CoA <=> CoA + 3-Oxooctanoyl-CoA (R04747, EC 2.3.1.16). Catalysed by acetyl-CoA acyltransferase: AXG55_02755.
21. Hexanoyl-CoA <=> trans-Hex-2-enoyl-CoA. Hexanoyl-CoA + FAD <=> trans-Hex-2-enoyl-CoA + FADH2 (R04751, EC 1.3.8.1, 1.3.8.7). Catalysed by butyryl-CoA dehydrogenase: AXG55_05085; acyl-CoA dehydrogenase: AXG55_00630.
22. trans-Hex-2-enoyl-CoA <=> (S)-Hydroxyhexanoyl-CoA. (S)-Hydroxyhexanoyl-CoA <=> trans-Hex-2-enoyl-CoA + H2O (R04749, EC 4.2.1.17). Catalysed by 3-hydroxyacyl-CoA dehydrogenase / enoyl-CoA hydratase / 3-hydroxybutyryl-CoA epimerase: AXG55_03745.
23. (S)-Hydroxyhexanoyl-CoA <=> 3-Oxohexanoyl-CoA. (S)-Hydroxyhexanoyl-CoA + NAD+ <=> 3-Oxohexanoyl-CoA + NADH + H+ (R04748, EC 1.1.1.35). Catalysed by 3-hydroxyacyl-CoA dehydrogenase / enoyl-CoA hydratase / 3-hydroxybutyryl-CoA epimerase: AXG55_03745; 3-hydroxyacyl-CoA dehydrogenase: AXG55_02760.
24. 3-Oxohexanoyl-CoA <=> Butanoyl-CoA + Acetyl-CoA. Acetyl-CoA + Butanoyl-CoA <=> CoA + 3-Oxohexanoyl-CoA (R01177, EC 2.3.1.16, 2.3.1.9). Catalysed by acetyl-CoA C-acetyltransferase: AXG55_03740, AXG55_06215; acetyl-CoA acyltransferase: AXG55_02755.
25. Butanoyl-CoA <=> Crotonoyl-CoA. Butanoyl-CoA + FAD <=> FADH2 + Crotonoyl-CoA (R01175, EC 1.3.8.1, 1.3.8.7). Catalysed by butyryl-CoA dehydrogenase: AXG55_05085; acyl-CoA dehydrogenase: AXG55_00630.
26. Crotonoyl-CoA <=> (S)-3-Hydroxybutanoyl-CoA. (S)-3-Hydroxybutanoyl-CoA <=> Crotonoyl-CoA + H2O (R03026, EC 4.2.1.150, 4.2.1.17). Catalysed by short-chain-enoyl-CoA hydratase: AXG55_00725; 3-hydroxyacyl-CoA dehydrogenase / enoyl-CoA hydratase / 3-hydroxybutyryl-CoA epimerase: AXG55_03745.
27. (S)-3-Hydroxybutanoyl-CoA <=> Acetoacetyl-CoA. (S)-3-Hydroxybutanoyl-CoA + NAD+ <=> Acetoacetyl-CoA + NADH + H+ (R01975, EC 1.1.1.35). Catalysed by 3-hydroxyacyl-CoA dehydrogenase / enoyl-CoA hydratase / 3-hydroxybutyryl-CoA epimerase: AXG55_03745; 3-hydroxyacyl-CoA dehydrogenase: AXG55_02760.
28. Acetoacetyl-CoA <=> Acetyl-CoA. 2 Acetyl-CoA <=> CoA + Acetoacetyl-CoA (R00238, EC 2.3.1.16, 2.3.1.9). Catalysed by acetyl-CoA C-acetyltransferase: AXG55_03740, AXG55_06215; acetyl-CoA acyltransferase: AXG55_02755.

Lysine biosynthesis, DAP aminotransferase pathway, aspartate => lysine (module M00527, complete in this genome):
1. L-Aspartate <=> 4-Phospho-L-aspartate. ATP + L-Aspartate <=> ADP + 4-Phospho-L-aspartate (R00480, EC 2.7.2.4). Catalysed by aspartate kinase: AXG55_12160, AXG55_12405; bifunctional aspartokinase / homoserine dehydrogenase 1: AXG55_07200.
2. 4-Phospho-L-aspartate <=> L-Aspartate 4-semialdehyde. L-Aspartate 4-semialdehyde + Orthophosphate + NADP+ <=> 4-Phospho-L-aspartate + NADPH + H+ (R02291, EC 1.2.1.11). Catalysed by aspartate-semialdehyde dehydrogenase: AXG55_09465.
3. L-Aspartate 4-semialdehyde <=> (2S,4S)-4-Hydroxy-2,3,4,5-tetrahydrodipicolinate. L-Aspartate 4-semialdehyde + Pyruvate <=> (2S,4S)-4-Hydroxy-2,3,4,5-tetrahydrodipicolinate + H2O (R10147, EC 4.3.3.7). Catalysed by 4-hydroxy-tetrahydrodipicolinate synthase: AXG55_10515.
4. (2S,4S)-4-Hydroxy-2,3,4,5-tetrahydrodipicolinate <=> 2,3,4,5-Tetrahydrodipicolinate. 2,3,4,5-Tetrahydrodipicolinate + NAD+ + H2O <=> (2S,4S)-4-Hydroxy-2,3,4,5-tetrahydrodipicolinate + NADH + H+ (R04198, EC 1.17.1.8). Catalysed by 4-hydroxy-tetrahydrodipicolinate reductase: AXG55_11695. Alternatively: 2,3,4,5-Tetrahydrodipicolinate + NADP+ + H2O <=> (2S,4S)-4-Hydroxy-2,3,4,5-tetrahydrodipicolinate + NADPH + H+ (R04199, EC 1.17.1.8). Catalysed by 4-hydroxy-tetrahydrodipicolinate reductase: AXG55_11695.
5. 2,3,4,5-Tetrahydrodipicolinate <=> LL-2,6-Diaminoheptanedioate. LL-2,6-Diaminoheptanedioate + 2-Oxoglutarate <=> 2,3,4,5-Tetrahydrodipicolinate + L-Glutamate + H2O (R07613, EC 2.6.1.83). Catalysed by LL-diaminopimelate aminotransferase: AXG55_07505.
6. LL-2,6-Diaminoheptanedioate <=> meso-2,6-Diaminoheptanedioate (R02735, EC 5.1.1.7). Catalysed by diaminopimelate epimerase: AXG55_08355.
7. meso-2,6-Diaminoheptanedioate <=> L-Lysine. meso-2,6-Diaminoheptanedioate <=> L-Lysine + CO2 (R00451, EC 4.1.1.20). Catalysed by diaminopimelate decarboxylase: AXG55_06700.

Deoxyribonucleotide biosynthesis, ADP/GDP/CDP/UDP => dATP/dGTP/dCTP/dUTP (module M00053, complete in this genome):
1. ADP <=> dADP. dADP + Thioredoxin disulfide + H2O <=> Thioredoxin + ADP (R02017, EC 1.17.4.1). Catalysed by ribonucleoside-diphosphate reductase alpha chain: AXG55_02340, AXG55_07380; ribonucleoside-diphosphate reductase beta chain: AXG55_07375.
2. dADP <=> dATP. ATP + dADP <=> ADP + dATP (R01137, EC 2.7.4.6). Catalysed by nucleoside-diphosphate kinase: AXG55_14120.
3. New starting compound: GDP <=> dGDP. dGDP + Thioredoxin disulfide + H2O <=> GDP + Thioredoxin (R02019, EC 1.17.4.1). Catalysed by ribonucleoside-diphosphate reductase alpha chain: AXG55_02340, AXG55_07380; ribonucleoside-diphosphate reductase beta chain: AXG55_07375.
4. dGDP <=> dGTP. ATP + dGDP <=> ADP + dGTP (R01857, EC 2.7.4.6). Catalysed by nucleoside-diphosphate kinase: AXG55_14120.
5. New starting compound: CDP <=> dCDP. dCDP + Thioredoxin disulfide + H2O <=> Thioredoxin + CDP (R02024, EC 1.17.4.1). Catalysed by ribonucleoside-diphosphate reductase alpha chain: AXG55_02340, AXG55_07380; ribonucleoside-diphosphate reductase beta chain: AXG55_07375.
6. dCDP <=> dCTP. ATP + dCDP <=> ADP + dCTP (R02326, EC 2.7.4.6). Catalysed by nucleoside-diphosphate kinase: AXG55_14120.
7. New starting compound: UDP <=> dUDP. dUDP + Thioredoxin disulfide + H2O <=> Thioredoxin + UDP (R02018, EC 1.17.4.1). Catalysed by ribonucleoside-diphosphate reductase alpha chain: AXG55_02340, AXG55_07380; ribonucleoside-diphosphate reductase beta chain: AXG55_07375.
8. dUDP <=> dUTP. ATP + dUDP <=> ADP + dUTP (R02331, EC 2.7.4.6). Catalysed by nucleoside-diphosphate kinase: AXG55_14120.

Citrate cycle, first carbon oxidation, oxaloacetate => 2-oxoglutarate (module M00010, complete in this genome):
1. Oxaloacetate + Acetyl-CoA <=> Citrate. Citrate + CoA <=> Acetyl-CoA + H2O + Oxaloacetate (R00351, EC 2.3.3.1). Catalysed by citrate synthase: AXG55_00075, AXG55_12820.
2. Citrate <=> Isocitrate. Citrate <=> cis-Aconitate + H2O (R01325, EC 4.2.1.3). Catalysed by aconitate hydratase: AXG55_01135. Then: Isocitrate <=> cis-Aconitate + H2O (R01900, EC 4.2.1.3). Catalysed by aconitate hydratase: AXG55_01135. Alternatively: Citrate <=> Isocitrate (R01324, EC 4.2.1.3). Catalysed by aconitate hydratase: AXG55_01135.
3. Isocitrate <=> 2-Oxoglutarate. Isocitrate + NADP+ <=> Oxalosuccinate + NADPH + H+ (R01899, EC 1.1.1.42). Catalysed by isocitrate dehydrogenase: AXG55_00500. Then: Oxalosuccinate <=> 2-Oxoglutarate + CO2 (R00268, EC 1.1.1.42). Catalysed by isocitrate dehydrogenase: AXG55_00500. Alternatively: Isocitrate + NADP+ <=> 2-Oxoglutarate + CO2 + NADPH + H+ (R00267, EC 1.1.1.42). Catalysed by isocitrate dehydrogenase: AXG55_00500.

UDP-MurNAc biosynthesis, Fru-6P => UDP-MurNAc (module M00995, complete in this genome):
1. D-Fructose 6-phosphate <=> D-Glucosamine 6-phosphate. L-Glutamine + D-Fructose 6-phosphate <=> L-Glutamate + D-Glucosamine 6-phosphate (R00768, EC 2.6.1.16). Catalysed by glutamine---fructose-6-phosphate transaminase (isomerizing): AXG55_00225, AXG55_04545.
2. D-Glucosamine 6-phosphate <=> alpha-D-Glucosamine 1-phosphate. alpha-D-Glucosamine 1-phosphate <=> D-Glucosamine 6-phosphate (R02060, EC 5.4.2.10). Catalysed by phosphoglucosamine mutase: AXG55_10960.
3. alpha-D-Glucosamine 1-phosphate <=> N-Acetyl-alpha-D-glucosamine 1-phosphate. Acetyl-CoA + alpha-D-Glucosamine 1-phosphate <=> CoA + N-Acetyl-alpha-D-glucosamine 1-phosphate (R05332, EC 2.3.1.157). Catalysed by bifunctional UDP-N-acetylglucosamine pyrophosphorylase / glucosamine-1-phosphate N-acetyltransferase: AXG55_00220, AXG55_03900.
4. N-Acetyl-alpha-D-glucosamine 1-phosphate <=> UDP-N-acetyl-alpha-D-glucosamine. UTP + N-Acetyl-alpha-D-glucosamine 1-phosphate <=> Diphosphate + UDP-N-acetyl-alpha-D-glucosamine (R00416, EC 2.7.7.23). Catalysed by bifunctional UDP-N-acetylglucosamine pyrophosphorylase / glucosamine-1-phosphate N-acetyltransferase: AXG55_00220, AXG55_03900.
5. UDP-N-acetyl-alpha-D-glucosamine <=> UDP-N-acetyl-3-(1-carboxyvinyl)-D-glucosamine. Phosphoenolpyruvate + UDP-N-acetyl-alpha-D-glucosamine <=> UDP-N-acetyl-3-(1-carboxyvinyl)-D-glucosamine + Orthophosphate (R00660, EC 2.5.1.7). Catalysed by UDP-N-acetylglucosamine 1-carboxyvinyltransferase: AXG55_01925.
6. UDP-N-acetyl-3-(1-carboxyvinyl)-D-glucosamine <=> UDP-N-acetylmuramate. UDP-N-acetylmuramate + NAD+ <=> UDP-N-acetyl-3-(1-carboxyvinyl)-D-glucosamine + NADH + H+ (R03191, EC 1.3.1.98). Catalysed by UDP-N-acetylmuramate dehydrogenase: AXG55_04255. Alternatively: UDP-N-acetylmuramate + NADP+ <=> UDP-N-acetyl-3-(1-carboxyvinyl)-D-glucosamine + NADPH + H+ (R03192, EC 1.3.1.98). Catalysed by UDP-N-acetylmuramate dehydrogenase: AXG55_04255.

Glycolysis, core module involving three-carbon compounds (module M00002, complete in this genome):
1. Glycerone phosphate <=> D-Glyceraldehyde 3-phosphate. D-Glyceraldehyde 3-phosphate <=> Glycerone phosphate (R01015, EC 5.3.1.1). Catalysed by triosephosphate isomerase (TIM): AXG55_09530.
2. D-Glyceraldehyde 3-phosphate <=> 3-Phospho-D-glyceroyl phosphate. D-Glyceraldehyde 3-phosphate + Orthophosphate + NAD+ <=> 3-Phospho-D-glyceroyl phosphate + NADH + H+ (R01061, EC 1.2.1.12). Catalysed by glyceraldehyde 3-phosphate dehydrogenase (phosphorylating): AXG55_06130.
3. 3-Phospho-D-glyceroyl phosphate <=> 3-Phospho-D-glycerate. ATP + 3-Phospho-D-glycerate <=> ADP + 3-Phospho-D-glyceroyl phosphate (R01512, EC 2.7.2.3). Catalysed by phosphoglycerate kinase: AXG55_09535.
4. 3-Phospho-D-glycerate <=> 2-Phospho-D-glycerate. 2-Phospho-D-glycerate <=> 3-Phospho-D-glycerate (R01518, EC 5.4.2.12). Catalysed by 2,3-bisphosphoglycerate-independent phosphoglycerate mutase: AXG55_04560.
5. 2-Phospho-D-glycerate <=> Phosphoenolpyruvate. 2-Phospho-D-glycerate <=> Phosphoenolpyruvate + H2O (R00658, EC 4.2.1.11). Catalysed by enolase 1/2/3: AXG55_12300.
6. Phosphoenolpyruvate <=> Pyruvate. ATP + Pyruvate <=> ADP + Phosphoenolpyruvate (R00200, EC 2.7.1.40). Catalysed by pyruvate kinase: AXG55_05190, AXG55_09730.

Threonine biosynthesis, aspartate => homoserine => threonine (module M00018, complete in this genome):
1. L-Aspartate <=> 4-Phospho-L-aspartate. Reaction R00480 (AXG55_12160, AXG55_12405, AXG55_07200), as in step 1 of module M00527.
2. 4-Phospho-L-aspartate <=> L-Aspartate 4-semialdehyde. Reaction R02291 (AXG55_09465), as in step 2 of module M00527.
3. L-Aspartate 4-semialdehyde <=> L-Homoserine. L-Homoserine + NAD+ <=> L-Aspartate 4-semialdehyde + NADH + H+ (R01773, EC 1.1.1.3). Catalysed by bifunctional aspartokinase / homoserine dehydrogenase 1: AXG55_07200. Alternatively: L-Homoserine + NADP+ <=> L-Aspartate 4-semialdehyde + NADPH + H+ (R01775, EC 1.1.1.3). Catalysed by bifunctional aspartokinase / homoserine dehydrogenase 1: AXG55_07200.
4. L-Homoserine <=> O-Phospho-L-homoserine. ATP + L-Homoserine <=> ADP + O-Phospho-L-homoserine (R01771, EC 2.7.1.39). Catalysed by homoserine kinase: AXG55_07205.
5. O-Phospho-L-homoserine <=> L-Threonine. O-Phospho-L-homoserine + H2O <=> L-Threonine + Orthophosphate (R01466, EC 4.2.3.1). Catalysed by threonine synthase: AXG55_07210.

Pyrimidine deoxyribonucleotide biosynthesis, UDP => dTTP (module M00938, complete in this genome):
1. UDP <=> dUDP. Reaction R02018 (AXG55_02340, AXG55_07380, AXG55_07375), as in step 7 of module M00053.
2. dUDP <=> dUTP. Reaction R02331 (AXG55_14120), as in step 8 of module M00053.
3. dUTP <=> dUMP. dUTP + H2O <=> dUMP + Diphosphate (R02100, EC 3.6.1.23). Catalysed by dUTP diphosphatase: AXG55_03040.
4. dUMP <=> dTMP. 5,10-Methylenetetrahydrofolate + dUMP + NADPH + H+ <=> Tetrahydrofolate + dTMP + NADP+ (R06613, EC 2.1.1.148). Catalysed by thymidylate synthase (FAD): AXG55_05595.
5. dTMP <=> dTDP. ATP + dTMP <=> ADP + dTDP (R02094, EC 2.7.4.9). Catalysed by dTMP kinase: AXG55_08705.
6. dTDP <=> dTTP. ATP + dTDP <=> ADP + dTTP (R02093, EC 2.7.4.6). Catalysed by nucleoside-diphosphate kinase: AXG55_14120.

Pentose phosphate pathway, non-oxidative phase, fructose-6P => ribose-5P (module M00007, complete in this genome):
1. D-Fructose 6-phosphate + D-Glyceraldehyde 3-phosphate <=> D-Erythrose 4-phosphate + D-Xylulose 5-phosphate (R01067, EC 2.2.1.1). Catalysed by transketolase: AXG55_07890.
2. D-Erythrose 4-phosphate + D-Fructose 6-phosphate <=> Sedoheptulose 7-phosphate + D-Glyceraldehyde 3-phosphate. Sedoheptulose 7-phosphate + D-Glyceraldehyde 3-phosphate <=> D-Erythrose 4-phosphate + D-Fructose 6-phosphate (R08575, EC 2.2.1.2). Catalysed by transaldolase: AXG55_00035.
3. Sedoheptulose 7-phosphate + D-Glyceraldehyde 3-phosphate <=> D-Ribose 5-phosphate + D-Xylulose 5-phosphate (R01641, EC 2.2.1.1). Catalysed by transketolase: AXG55_07890.
4. D-Xylulose 5-phosphate <=> D-Ribulose 5-phosphate. D-Ribulose 5-phosphate <=> D-Xylulose 5-phosphate (R01529, EC 5.1.3.1). Catalysed by ribulose-phosphate 3-epimerase: AXG55_14325.
5. D-Ribulose 5-phosphate <=> D-Ribose 5-phosphate. D-Ribose 5-phosphate <=> D-Ribulose 5-phosphate (R01056, EC 5.3.1.6). Catalysed by ribose 5-phosphate isomerase B: AXG55_03285.

Adenine ribonucleotide biosynthesis, IMP => ADP,ATP (module M00049, complete in this genome):
1. IMP <=> N6-(1,2-Dicarboxyethyl)-AMP. GTP + IMP + L-Aspartate <=> GDP + Orthophosphate + N6-(1,2-Dicarboxyethyl)-AMP (R01135, EC 6.3.4.4). Catalysed by adenylosuccinate synthase: AXG55_09420.
2. N6-(1,2-Dicarboxyethyl)-AMP <=> AMP. N6-(1,2-Dicarboxyethyl)-AMP <=> Fumarate + AMP (R01083, EC 4.3.2.2). Catalysed by adenylosuccinate lyase: AXG55_05555.
3. AMP <=> ADP. ATP + AMP <=> 2 ADP (R00127, EC 2.7.4.3). Catalysed by adenylate kinase: AXG55_10510, AXG55_11580.
4. ADP <=> ATP. ATP + NDP <=> ADP + Nucleoside triphosphate (R00331, EC 2.7.4.6). Catalysed by nucleoside-diphosphate kinase: AXG55_14120.

Histidine degradation, histidine => N-formiminoglutamate => glutamate (module M00045, complete in this genome):
1. L-Histidine <=> Urocanate. L-Histidine <=> Urocanate + Ammonia (R01168, EC 4.3.1.3). Catalysed by histidine ammonia-lyase: AXG55_02035, AXG55_13695.
2. Urocanate <=> 4-Imidazolone-5-propanoate. 4-Imidazolone-5-propanoate <=> Urocanate + H2O (R02914, EC 4.2.1.49). Catalysed by urocanate hydratase: AXG55_10870.
3. 4-Imidazolone-5-propanoate <=> N-Formimino-L-glutamate. 4-Imidazolone-5-propanoate + H2O <=> N-Formimino-L-glutamate (R02288, EC 3.5.2.7). Catalysed by imidazolonepropionase: AXG55_10865.
4. N-Formimino-L-glutamate <=> N-Formyl-L-glutamate. Reaction R02286. No gene is listed for this step.
5. N-Formyl-L-glutamate <=> L-Glutamate. Reaction R00525. No gene is listed for this step.
  Alternative to steps 4-5: N-Formimino-L-glutamate <=> L-Glutamate. N-Formimino-L-glutamate + H2O <=> L-Glutamate + Formamide (R02285, EC 3.5.3.8). Catalysed by formiminoglutamase: AXG55_13470.

Glycine cleavage system (module M00621, complete in this genome):
1. Glycine + Lipoylprotein <=> [Protein]-S8-aminomethyldihydrolipoyllysine + CO2 (R03425, EC 1.4.4.2). Catalysed by glycine cleavage system P protein (glycine dehydrogenase) subunit 1: AXG55_13925; glycine cleavage system P protein (glycine dehydrogenase) subunit 2: AXG55_13920.
2. [Protein]-S8-aminomethyldihydrolipoyllysine + Tetrahydrofolate <=> Dihydrolipoylprotein + 5,10-Methylenetetrahydrofolate + Ammonia (R04125, EC 2.1.2.10). Catalysed by glycine cleavage system T protein (aminomethyltransferase): AXG55_13515, AXG55_13935.
3. Dihydrolipoylprotein <=> Lipoylprotein. Dihydrolipoylprotein + NAD+ <=> Lipoylprotein + NADH + H+ (R03815, EC 1.8.1.4). Catalysed by dihydrolipoyl dehydrogenase: AXG55_06265.
4. From the substrate of step 2: Glycine + Tetrahydrofolate <=> Ammonia + 5,10-Methylenetetrahydrofolate. Glycine + Tetrahydrofolate + NAD+ <=> 5,10-Methylenetetrahydrofolate + Ammonia + CO2 + NADH + H+ (R01221, EC 1.4.1.27). Catalysed by glycine cleavage system P protein (glycine dehydrogenase) subunit 1: AXG55_13925; glycine cleavage system P protein (glycine dehydrogenase) subunit 2: AXG55_13920; dihydrolipoyl dehydrogenase: AXG55_06265; glycine cleavage system T protein (aminomethyltransferase): AXG55_13515, AXG55_13935; glycine cleavage system H protein: AXG55_13930.

Leucine biosynthesis, 2-oxoisovalerate => 2-oxoisocaproate (module M00432, complete in this genome):
1. 3-Methyl-2-oxobutanoic acid + Acetyl-CoA <=> alpha-Isopropylmalate. alpha-Isopropylmalate + CoA <=> Acetyl-CoA + 3-Methyl-2-oxobutanoic acid + H2O (R01213, EC 2.3.3.13). Catalysed by 2-isopropylmalate synthase: AXG55_10430.
2. alpha-Isopropylmalate => (2R,3S)-3-Isopropylmalate. alpha-Isopropylmalate <=> 2-Isopropylmaleate + H2O (R03968, EC 4.2.1.33). Catalysed by 3-isopropylmalate/(R)-2-methylmalate dehydratase large subunit: AXG55_10435; 3-isopropylmalate/(R)-2-methylmalate dehydratase small subunit: AXG55_10440. Then: (2R,3S)-3-Isopropylmalate <=> 2-Isopropylmaleate + H2O (R04001, EC 4.2.1.33). Catalysed by 3-isopropylmalate/(R)-2-methylmalate dehydratase large subunit: AXG55_10435; 3-isopropylmalate/(R)-2-methylmalate dehydratase small subunit: AXG55_10440.
